2-Oxocarboxylic acid metabolism - Leeuwenhoekiella palythoae
KEGG pathway lpal01210
Organism: Leeuwenhoekiella palythoae (Prokaryotes > Bacteria > Bacteroidota > Leeuwenhoekiella)
Projected from a reference pathway through KEGG orthologs, so not all of it need apply to this organism.
Only part of this genome's gene assignments is listed here.
Class: Pathway map

## Valine/isoleucine biosynthesis, pyruvate => valine / 2-oxobutanoate => isoleucine (module M00019, complete in this genome)
Step 1: Pyruvate => (S)-2-Acetolactate. (S)-2-Acetolactate + CO2 <=> 2 Pyruvate (R00226, EC 2.2.1.6). Catalysed by acetolactate synthase I/II/III large subunit: ilvB (LDL79_14370); acetolactate synthase I/III small subunit: ilvN (LDL79_14375).
Step 2: (S)-2-Acetolactate <=> 3-Hydroxy-3-methyl-2-oxobutanoic acid (R05071, EC 1.1.1.86). Catalysed by ketol-acid reductoisomerase: ilvC (LDL79_14380).
Step 3: 3-Hydroxy-3-methyl-2-oxobutanoic acid => (R)-2,3-Dihydroxy-3-methylbutanoate. (R)-2,3-Dihydroxy-3-methylbutanoate + NADP+ <=> 3-Hydroxy-3-methyl-2-oxobutanoic acid + NADPH + H+ (R04440, EC 1.1.1.86). Catalysed by ketol-acid reductoisomerase: ilvC.
- Alternative to steps 2-3: (S)-2-Acetolactate => (R)-2,3-Dihydroxy-3-methylbutanoate. (R)-2,3-Dihydroxy-3-methylbutanoate + NADP+ <=> (S)-2-Acetolactate + NADPH + H+ (R04439, EC 1.1.1.86). Catalysed by ketol-acid reductoisomerase: ilvC.
Step 4: (R)-2,3-Dihydroxy-3-methylbutanoate => 3-Methyl-2-oxobutanoic acid. (R)-2,3-Dihydroxy-3-methylbutanoate <=> 3-Methyl-2-oxobutanoic acid + H2O (R04441, EC 4.2.1.9). Catalysed by dihydroxy-acid dehydratase: ilvD (LDL79_14365).
Step 5: 3-Methyl-2-oxobutanoic acid <=> L-Valine. L-Valine + 2-Oxoglutarate <=> 3-Methyl-2-oxobutanoic acid + L-Glutamate (R01214, EC 2.6.1.42). Catalysed by branched-chain amino acid aminotransferase: LDL79_01420, LDL79_03765.
Step 6: New starting compound: 2-Oxobutanoate => (S)-2-Aceto-2-hydroxybutanoate. Pyruvate + 2-Oxobutanoate <=> (S)-2-Aceto-2-hydroxybutanoate + CO2 (R08648, EC 2.2.1.6). Catalysed by acetolactate synthase I/II/III large subunit: ilvB; acetolactate synthase I/III small subunit: ilvN.
Step 7: (S)-2-Aceto-2-hydroxybutanoate <=> (R)-3-Hydroxy-3-methyl-2-oxopentanoate (R05069, EC 1.1.1.86). Catalysed by ketol-acid reductoisomerase: ilvC.
Step 8: (R)-3-Hydroxy-3-methyl-2-oxopentanoate => (R)-2,3-Dihydroxy-3-methylpentanoate. (R)-2,3-Dihydroxy-3-methylpentanoate + NADP+ <=> (R)-3-Hydroxy-3-methyl-2-oxopentanoate + NADPH + H+ (R05068, EC 1.1.1.86). Catalysed by ketol-acid reductoisomerase: ilvC.
Step 9: (R)-2,3-Dihydroxy-3-methylpentanoate => (S)-3-Methyl-2-oxopentanoic acid. (R)-2,3-Dihydroxy-3-methylpentanoate <=> (S)-3-Methyl-2-oxopentanoic acid + H2O (R05070, EC 4.2.1.9). Catalysed by dihydroxy-acid dehydratase: ilvD.
Step 10: (S)-3-Methyl-2-oxopentanoic acid <=> L-Isoleucine. L-Isoleucine + 2-Oxoglutarate <=> (S)-3-Methyl-2-oxopentanoic acid + L-Glutamate (R02199, EC 2.6.1.42). Catalysed by branched-chain amino acid aminotransferase: LDL79_01420, LDL79_03765.

## Citrate cycle, first carbon oxidation, oxaloacetate => 2-oxoglutarate (module M00010, complete in this genome)
Step 1: Oxaloacetate + Acetyl-CoA => Citrate. Citrate + CoA <=> Acetyl-CoA + H2O + Oxaloacetate (R00351, EC 2.3.3.1). Catalysed by citrate synthase: LDL79_11505.
Step 2: Citrate => Isocitrate. Citrate <=> cis-Aconitate + H2O (R01325, EC 4.2.1.3). Catalysed by aconitate hydratase A / 2-methylisocitrate dehydratase: LDL79_14880. Then: Isocitrate <=> cis-Aconitate + H2O (R01900, EC 4.2.1.3). Catalysed by aconitate hydratase A / 2-methylisocitrate dehydratase: LDL79_14880. Alternatively: Citrate <=> Isocitrate (R01324, EC 4.2.1.3). Catalysed by aconitate hydratase A / 2-methylisocitrate dehydratase: LDL79_14880.
Step 3: Isocitrate => 2-Oxoglutarate. Isocitrate + NADP+ <=> Oxalosuccinate + NADPH + H+ (R01899, EC 1.1.1.42). Catalysed by isocitrate dehydrogenase: LDL79_00065. Then: Oxalosuccinate <=> 2-Oxoglutarate + CO2 (R00268, EC 1.1.1.42). Catalysed by isocitrate dehydrogenase: LDL79_00065. Alternatively: Isocitrate + NADP+ <=> 2-Oxoglutarate + CO2 + NADPH + H+ (R00267, EC 1.1.1.42). Catalysed by isocitrate dehydrogenase: LDL79_00065.

## Leucine biosynthesis, 2-oxoisovalerate => 2-oxoisocaproate (module M00432, complete in this genome)
Step 1: 3-Methyl-2-oxobutanoic acid + Acetyl-CoA => alpha-Isopropylmalate. alpha-Isopropylmalate + CoA <=> Acetyl-CoA + 3-Methyl-2-oxobutanoic acid + H2O (R01213, EC 2.3.3.13). Catalysed by 2-isopropylmalate synthase: LDL79_14480.
Step 2: alpha-Isopropylmalate => (2R,3S)-3-Isopropylmalate. alpha-Isopropylmalate <=> 2-Isopropylmaleate + H2O (R03968, EC 4.2.1.33). Catalysed by 3-isopropylmalate/(R)-2-methylmalate dehydratase large subunit: leuC (LDL79_14475); 3-isopropylmalate/(R)-2-methylmalate dehydratase small subunit: leuD (LDL79_14470). Then: (2R,3S)-3-Isopropylmalate <=> 2-Isopropylmaleate + H2O (R04001, EC 4.2.1.33). Catalysed by 3-isopropylmalate/(R)-2-methylmalate dehydratase large subunit: leuC; 3-isopropylmalate/(R)-2-methylmalate dehydratase small subunit: leuD.
Step 3: (2R,3S)-3-Isopropylmalate => 4-Methyl-2-oxopentanoate. (2R,3S)-3-Isopropylmalate + NAD+ <=> (2S)-2-Isopropyl-3-oxosuccinate + NADH + H+ (R04426, EC 1.1.1.85). Catalysed by 3-isopropylmalate dehydrogenase: leuB (LDL79_14465). Then: 4-Methyl-2-oxopentanoate + CO2 <=> (2S)-2-Isopropyl-3-oxosuccinate (R01652). Non-enzymatic.

## Ornithine biosynthesis, glutamate => ornithine (module M00028, partly present)
Step 1: L-Glutamate => N-Acetyl-L-glutamate. Reaction R00259.
Step 2: N-Acetyl-L-glutamate => N-Acetyl-L-glutamate 5-phosphate. ATP + N-Acetyl-L-glutamate <=> ADP + N-Acetyl-L-glutamate 5-phosphate (R02649, EC 2.7.2.8). Catalysed by acetylglutamate kinase: argB (LDL79_14425).
Step 3: N-Acetyl-L-glutamate 5-phosphate => N-Acetyl-L-glutamate 5-semialdehyde. N-Acetyl-L-glutamate 5-semialdehyde + Orthophosphate + NADP+ <=> N-Acetyl-L-glutamate 5-phosphate + NADPH + H+ (R03443, EC 1.2.1.38). Catalysed by N-acetyl-gamma-glutamyl-phosphate reductase: argC (LDL79_14405).
Step 4: N-Acetyl-L-glutamate 5-semialdehyde => N-Acetylornithine. N-Acetylornithine + 2-Oxoglutarate <=> N-Acetyl-L-glutamate 5-semialdehyde + L-Glutamate (R02283, EC 2.6.1.11). Catalysed by acetylornithine/N-succinyldiaminopimelate aminotransferase: LDL79_14415, LDL79_14755.
Step 5: N-Acetylornithine => L-Ornithine. N-Acetylornithine + H2O <=> Acetate + L-Ornithine (R00669, EC 3.5.1.16). Catalysed by acetylornithine deacetylase: LDL79_14430.

## Isoleucine biosynthesis, pyruvate => 2-oxobutanoate (module M00535, partly present)
Step 1: Pyruvate => (R)-2-Methylmalate. Reaction R07399.
Step 2: (R)-2-Methylmalate => 2-Methylmaleate. (R)-2-Methylmalate <=> 2-Methylmaleate + H2O (R03896, EC 4.2.1.35). Catalysed by 3-isopropylmalate/(R)-2-methylmalate dehydratase large subunit: leuC; 3-isopropylmalate/(R)-2-methylmalate dehydratase small subunit: leuD.
Step 3: 2-Methylmaleate => D-erythro-3-Methylmalate. 2-Methylmaleate + H2O <=> D-erythro-3-Methylmalate (R03898, EC 4.2.1.35). Catalysed by 3-isopropylmalate/(R)-2-methylmalate dehydratase large subunit: leuC; 3-isopropylmalate/(R)-2-methylmalate dehydratase small subunit: leuD.
Step 4: D-erythro-3-Methylmalate => 2-Oxobutanoate. 2-Oxobutanoate + CO2 + NADH + H+ <=> D-erythro-3-Methylmalate + NAD+ (R00994, EC 1.1.1.85). Catalysed by 3-isopropylmalate dehydrogenase: leuB.

## Further reactions
- L-Aspartate => 4-Phospho-L-aspartate. ATP + L-Aspartate <=> ADP + 4-Phospho-L-aspartate (R00480, EC 2.7.2.4). Catalysed by aspartate kinase: LDL79_06175, LDL79_06325.
- 4-Phospho-L-aspartate => L-Aspartate 4-semialdehyde. L-Aspartate 4-semialdehyde + Orthophosphate + NADP+ <=> 4-Phospho-L-aspartate + NADPH + H+ (R02291, EC 1.2.1.11). Catalysed by aspartate-semialdehyde dehydrogenase: LDL79_07335.
- Links 2-Oxoglutarate + L-Phenylalanine and L-Glutamate + Phenylpyruvate. L-Phenylalanine + 2-Oxoglutarate <=> Phenylpyruvate + L-Glutamate (R00694, EC 2.6.1.1). Catalysed by aspartate aminotransferase: LDL79_04340, LDL79_12275.
- Links 2-Oxoglutarate + L-Tyrosine and L-Glutamate + 3-(4-Hydroxyphenyl)pyruvate. L-Tyrosine + 2-Oxoglutarate <=> 3-(4-Hydroxyphenyl)pyruvate + L-Glutamate (R00734, EC 2.6.1.1). Catalysed by aspartate aminotransferase: LDL79_04340, LDL79_12275.
- 2-Oxoglutarate => Succinyl-CoA. 2-Oxoglutarate + CoA + NAD+ <=> Succinyl-CoA + CO2 + NADH + H+ (R08549, EC 1.2.1.105). Catalysed by 2-oxoglutarate dehydrogenase E1 component: LDL79_05610; dihydrolipoyl dehydrogenase: lpdA (LDL79_00795), lpdA (LDL79_00960), lpdA (LDL79_09825), lpdA (LDL79_11000); 2-oxoglutarate dehydrogenase E2 component (dihydrolipoamide succinyltransferase): odhB (LDL79_05605), LDL79_13765.
- 2-Oxoadipate => Glutaryl-CoA. 2-Oxoadipate + CoA + NAD+ <=> Glutaryl-CoA + CO2 + NADH + H+ (R01933, EC 1.2.1.-). Catalysed by dihydrolipoyl dehydrogenase: lpdA; 2-oxoglutarate dehydrogenase E2 component (dihydrolipoamide succinyltransferase): odhB, LDL79_13765.
- Pyruvate => Acetyl-CoA. Pyruvate + CoA + NAD+ <=> Acetyl-CoA + CO2 + NADH + H+ (R00209, EC 1.2.1.104). Catalysed by pyruvate dehydrogenase E1 component subunit alpha: pdhA (LDL79_11115); pyruvate dehydrogenase E1 component subunit beta: LDL79_09275; dihydrolipoyl dehydrogenase: lpdA; pyruvate dehydrogenase E2 component (dihydrolipoyllysine-residue acetyltransferase): LDL79_11120.
- 3-Methyl-2-oxobutanoic acid => 2-Methylpropanoyl-CoA. 3-Methyl-2-oxobutanoic acid + CoA + NAD+ <=> 2-Methylpropanoyl-CoA + CO2 + NADH + H+ (R01210, EC 1.2.1.25). Catalysed by dihydrolipoyl dehydrogenase: lpdA; 2-oxoisovalerate dehydrogenase E1 component: LDL79_01625.
- 2-Oxobutanoate <=> (S)-2-Aminobutanoate. (S)-2-Aminobutanoate + 2-Oxoglutarate <=> 2-Oxobutanoate + L-Glutamate (R10991, EC 2.6.1.42). Catalysed by branched-chain amino acid aminotransferase: LDL79_01420, LDL79_03765.
- (S)-3-Methyl-2-oxopentanoic acid => (S)-2-Methylbutanoyl-CoA. (S)-3-Methyl-2-oxopentanoic acid + CoA + NAD+ <=> (S)-2-Methylbutanoyl-CoA + CO2 + NADH + H+ (R03171, EC 1.2.1.25). Catalysed by dihydrolipoyl dehydrogenase: lpdA; 2-oxoisovalerate dehydrogenase E1 component: LDL79_01625.
- Oxaloacetate <=> L-Aspartate. L-Aspartate + 2-Oxoglutarate <=> Oxaloacetate + L-Glutamate (R00355, EC 2.6.1.1). Catalysed by aspartate aminotransferase: LDL79_04340, LDL79_12275.
- alpha-Isopropylmalate => (2R,3S)-3-Isopropylmalate. (2R,3S)-3-Isopropylmalate <=> alpha-Isopropylmalate (R10170, EC 4.2.1.33). Catalysed by 3-isopropylmalate/(R)-2-methylmalate dehydratase large subunit: leuC; 3-isopropylmalate/(R)-2-methylmalate dehydratase small subunit: leuD.
- (2R,3S)-3-Isopropylmalate => 4-Methyl-2-oxopentanoate. (2R,3S)-3-Isopropylmalate + NAD+ <=> 4-Methyl-2-oxopentanoate + CO2 + NADH + H+ (R10052, EC 1.1.1.85). Catalysed by 3-isopropylmalate dehydrogenase: leuB.
- 4-Methyl-2-oxopentanoate <=> L-Leucine. L-Leucine + 2-Oxoglutarate <=> 4-Methyl-2-oxopentanoate + L-Glutamate (R01090, EC 2.6.1.42). Catalysed by branched-chain amino acid aminotransferase: LDL79_01420, LDL79_03765.
- 4-Methyl-2-oxopentanoate => 3-Methylbutanoyl-CoA. 4-Methyl-2-oxopentanoate + CoA + NAD+ <=> 3-Methylbutanoyl-CoA + CO2 + NADH + H+ (R01651, EC 1.2.1.25). Catalysed by dihydrolipoyl dehydrogenase: lpdA; 2-oxoisovalerate dehydrogenase E1 component: LDL79_01625.
- 2-(2'-Methylthio)ethylmalic acid <=> 3-(2'-Methylthio)ethylmalic acid (R08620, EC 4.2.1.170). Catalysed by 3-isopropylmalate/(R)-2-methylmalate dehydratase large subunit: leuC.
- Links 2-Oxo-5-methylthiopentanoic acid and Homomethionine. 2-Oxo-5-methylthiopentanoic acid + L-Amino acid <=> Homomethionine + 2-Oxo acid (R08622, EC 2.6.1.-). Catalysed by branched-chain amino acid aminotransferase: LDL79_01420, LDL79_03765.
- 2-(3'-Methylthio)propylmalic acid <=> 3-(3'-Methylthio)propylmalic acid (R08624, EC 4.2.1.170). Catalysed by 3-isopropylmalate/(R)-2-methylmalate dehydratase large subunit: leuC.
- Links 2-Oxo-6-methylthiohexanoic acid and Dihomomethionine. 2-Oxo-6-methylthiohexanoic acid + L-Amino acid <=> Dihomomethionine + 2-Oxo acid (R08626, EC 2.6.1.-). Catalysed by branched-chain amino acid aminotransferase: LDL79_01420, LDL79_03765.
- 2-(4'-Methylthio)butylmalic acid <=> 3-(4'-Methylthio)butylmalic acid (R08628, EC 4.2.1.170). Catalysed by 3-isopropylmalate/(R)-2-methylmalate dehydratase large subunit: leuC.
- 2-(5'-Methylthio)pentylmalic acid <=> 3-(5'-Methylthio)pentylmalic acid (R08634, EC 4.2.1.170). Catalysed by 3-isopropylmalate/(R)-2-methylmalate dehydratase large subunit: leuC.
- 2-(6'-Methylthio)hexylmalic acid <=> 3-(6'-Methylthio)hexylmalic acid (R08641, EC 4.2.1.170). Catalysed by 3-isopropylmalate/(R)-2-methylmalate dehydratase large subunit: leuC.
- 2-(7'-Methylthio)heptylmalic acid <=> 3-(7'-Methylthio)heptylmalic acid (R08645, EC 4.2.1.170). Catalysed by 3-isopropylmalate/(R)-2-methylmalate dehydratase large subunit: leuC.

## Modules complete in this genome
- Valine/isoleucine biosynthesis, pyruvate => valine / 2-oxobutanoate => isoleucine (M00019)
- Citrate cycle, first carbon oxidation, oxaloacetate => 2-oxoglutarate (M00010)
- Citrate cycle, second carbon oxidation, 2-oxoglutarate => oxaloacetate (M00011)
- Leucine biosynthesis, 2-oxoisovalerate => 2-oxoisocaproate (M00432)
- Pyruvate oxidation, pyruvate => acetyl-CoA (M00307)
